One subsystem of Gut microbiome atlas model msp_0655, a genome-scale metabolic model of [Ruminococcus] sp. 2789STDY5608817 / [Eubacterium] sp. 2789STDY5834872 (metagenomic species pangenome msp_0655): 11 reactions.
The model file names no subsystems; reactions are grouped by the subsystem or pathway that their identifiers have in BiGG, VMH, KEGG or MetaCyc, so a group may be only a fragment of its pathway.

1. ATP:D-ribose 5-phosphotransferase, EC 2.7.1.15
   ATP + D-Ribose → ADP + ribose-5-phosphate  (cytosol)

2. ATP:D-ribose-5-phosphate pyrophosphotransferase, EC 2.7.6.1
   ATP + ribose-5-phosphate → AMP + PRPP  (cytosol)

3. D-Ribose-5-phosphate ketol-isomerase, EC 5.3.1.6
   ribose-5-phosphate ⇌ D-Ribulose5-phosphate  (cytosol)

4. D-Ribulose-5-phosphate 3-epimerase, EC 5.1.3.1
   D-Ribulose5-phosphate ⇌ D-Xylulose5-phosphate  (cytosol)

5. D-Ribose 1,5-phosphomutase, EC 5.4.2.2, 5.4.2.7
   Ribose 1-phosphate ⇌ ribose-5-phosphate  (cytosol)

6. 2-Deoxy-D-ribose 1-phosphate 1,5-phosphomutase, EC 5.4.2.7
   deoxyribose-1-phosphate ⇌ deoxyribose-5-phosphate  (cytosol)

7. 2-Deoxy-D-ribose-5-phosphate acetaldehyde-lyase, EC 4.1.2.4
   deoxyribose-5-phosphate ⇌ Acetaldehyde + Glyceraldehyde3-phosphate  (cytosol)

8. Sedoheptulose-7-phosphate:D-glyceraldehyde-3-phosphate, EC 2.2.1.1
   Glyceraldehyde3-phosphate + Sedoheptulose7-phosphate → ribose-5-phosphate + D-Xylulose5-phosphate  (cytosol)

9. 2-dehydro-3-deoxy-D-gluconate-6-phosphate, EC 4.1.2.14
   2-Keto-3-deoxy-6-phosphogluconate ⇌ Pyruvate + Glyceraldehyde3-phosphate  (cytosol)

10. Deoxyribokinase, EC 2.7.1.15
   ADP + deoxyribose-5-phosphate ⇌ ATP + Thyminose  (cytosol)

11. glycerate kinase, EC 2.7.1.31
   ATP + Glycerate → ADP + 2-Phospho-D-glycerate  (cytosol)

Subsystem: Pentose phosphate pathway